A KEGG organism pathway
Organism: Vibrio cholerae O49 1154-74 (Prokaryotes > Bacteria > other Gammaproteobacteria > Vibrio)
The steps and any description are KEGG's general ones. This genome's genes are matched to them by orthology.

[Reactions]
  L-Methionine => S-Adenosyl-L-methionine. Orthophosphate + Diphosphate + S-Adenosyl-L-methionine <=> ATP + L-Methionine + H2O (R00177, EC 2.5.1.6). Catalysed by S-adenosylmethionine synthetase: metK (VAA049_3195).
  3-Dehydroshikimate => 3,5-Dehydroshikimate. 3-Dehydroshikimate + NADP+ <=> 3,5-Dehydroshikimate + NADPH + H+ (R12885, EC 1.1.1.25). Catalysed by shikimate dehydrogenase: aroE (VAA049_43).

Name of this pathway: Biosynthesis of various plant secondary metabolites - Vibrio cholerae O49 1154-74
KEGG pathway vcx00999
Class: Metabolism > Biosynthesis of other secondary metabolites
